modelPP_PHO (edkerk/pcSecYeastSpecies): Reactions with no subsystem (part 33 of 129)
Organism: Komagataella phaffii GS115
18092 reactions and 849 genes.

5569. PAS chr2-1 0739 M8 GLNG Golgi N linked glycosylation II sec Mnn2pC complex (PAS_chr2-1_0739_GLNG_Golgi_N_linked_glycosylation_II_sec_Mnn2pC_complex)
   0.8 GDP-D-mannose + PAS_chr2-1_0739_M8_GNG_G3 => 0.8 GDP + PAS_chr2-1_0739_M8_GNG_G4  (Golgi)

5570. PAS_chr2-1_0751_degradation_misfolding_c
   PAS_chr2-1_0751_misfolding => PAS_chr2-1_0751_subunit  (cytoplasm)

5571. r_PAS_chr2-1_0751_subunit_degradation
   55 H2O + 55 ATP + PAS_chr2-1_0751_subunit => 55 H+ + 55 Phosphate + 2 L-Glutamate + 55 ADP + 2 L-Methionine + 2 L-Serine + 5 L-Alanine + 3 L-Aspartate + 3 Glycine + 4 L-Asparagine + 3 L-Arginine + 2 L-Phenylalanine + 3 L-Lysine + 2 L-Tyrosine + L-Threonine + 2 L-Leucine + L-Histidine + L-Valine + 3 L-Proline + 5 L-Isoleucine  (cytoplasm)

5572. PAS chr2-1 0751 M8 GLNG Golgi N linked glycosylation I sec Och1p complex (PAS_chr2-1_0751_GLNG_Golgi_N_linked_glycosylation_I_sec_Och1p_complex)
   GDP-D-mannose + PAS_chr2-1_0751_M8 => GDP + PAS_chr2-1_0751_M8_GNG_G1  (Golgi)

5573. PAS chr2-1 0751 M8 GLNG Golgi N linked glycosylation II sec MPOLI complex (PAS_chr2-1_0751_GLNG_Golgi_N_linked_glycosylation_II_sec_MPOLI_complex)
   1.8 GDP-D-mannose + PAS_chr2-1_0751_M8_GNG_G1 => 1.8 GDP + PAS_chr2-1_0751_M8_GNG_G2  (Golgi)

5574. PAS chr2-1 0751 M8 GLNG Golgi N linked glycosylation III sec MPoLII complex (PAS_chr2-1_0751_GLNG_Golgi_N_linked_glycosylation_III_sec_MPoLII_complex)
   6 GDP-D-mannose + PAS_chr2-1_0751_M8_GNG_G2 => 6 GDP + PAS_chr2-1_0751_M8_GNG_G3  (Golgi)

5575. PAS chr2-1 0751 M8 GLNG Golgi N linked glycosylation II sec Mnn2pA complex (PAS_chr2-1_0751_GLNG_Golgi_N_linked_glycosylation_II_sec_Mnn2pA_complex)
   0.2 GDP-D-mannose + PAS_chr2-1_0751_M8_GNG_G3 => 0.2 GDP + PAS_chr2-1_0751_M8_GNG_G4  (Golgi)

5576. PAS_chr2-1_0751_M8_GNG_G4 Mature (PAS_chr2-1_0751_Mature)
   PAS_chr2-1_0751_M8_GNG_G4 => PAS_chr2-1_0751_M8_GNG_G4_mature  (Golgi)

5577. PAS chr2-1 0751 M8 GLNG Golgi N linked glycosylation II sec Mnn2pB complex (PAS_chr2-1_0751_GLNG_Golgi_N_linked_glycosylation_II_sec_Mnn2pB_complex)
   0.2 GDP-D-mannose + PAS_chr2-1_0751_M8_GNG_G3 => 0.2 GDP + PAS_chr2-1_0751_M8_GNG_G4  (Golgi)

5578. PAS chr2-1 0751 M8 GLNG Golgi N linked glycosylation II sec Mnn2pC complex (PAS_chr2-1_0751_GLNG_Golgi_N_linked_glycosylation_II_sec_Mnn2pC_complex)
   0.2 GDP-D-mannose + PAS_chr2-1_0751_M8_GNG_G3 => 0.2 GDP + PAS_chr2-1_0751_M8_GNG_G4  (Golgi)

5579. PAS_chr2-1_0753_DSB_PDI_BIP_NEFS_complex Formation of folding complex with Kar2ATP and disulfide bond formation (PAS_chr2-1_0753_DSB_sec_BIP_NEFS_complex)
   13.35 ATP + 13.35 H2O + PAS_chr2-1_0753 => 13.35 ADP + 13.35 Phosphate + 13.35 H+ + PAS_chr2-1_0753_Kar2ATPcplx  (endoplasmic reticulum)

5580. PAS_chr2-1_0753_degradation_misfolding_c
   PAS_chr2-1_0753_misfolding => PAS_chr2-1_0753_subunit  (cytoplasm)

5581. r_PAS_chr2-1_0753_subunit_degradation
   666 H2O + 666 ATP + PAS_chr2-1_0753_subunit => 666 H+ + 666 Phosphate + 16 L-Glutamine + 31 L-Glutamate + 666 ADP + 10 L-Methionine + 33 L-Serine + 21 L-Alanine + 33 L-Aspartate + 32 Glycine + 29 L-Asparagine + 23 L-Arginine + 13 L-Tryptophan + 27 L-Phenylalanine + 35 L-Lysine + 27 L-Tyrosine + 34 L-Threonine + 3 L-Cysteine + 46 L-Leucine + 18 L-Histidine + 38 L-Valine + 20 L-Proline + 25 L-Isoleucine  (cytoplasm)

5582. PAS chr2-1 0753 DSB M8 GLNG Golgi N linked glycosylation I sec Och1p complex (PAS_chr2-1_0753_GLNG_Golgi_N_linked_glycosylation_I_sec_Och1p_complex)
   2 GDP-D-mannose + PAS_chr2-1_0753_DSB_M8 => 2 GDP + PAS_chr2-1_0753_DSB_M8_GNG_G1  (Golgi)

5583. PAS chr2-1 0753 DSB M8 GLNG Golgi N linked glycosylation II sec MPOLI complex (PAS_chr2-1_0753_GLNG_Golgi_N_linked_glycosylation_II_sec_MPOLI_complex)
   3.6 GDP-D-mannose + PAS_chr2-1_0753_DSB_M8_GNG_G1 => 3.6 GDP + PAS_chr2-1_0753_DSB_M8_GNG_G2  (Golgi)

5584. PAS chr2-1 0753 DSB M8 GLNG Golgi N linked glycosylation III sec MPoLII complex (PAS_chr2-1_0753_GLNG_Golgi_N_linked_glycosylation_III_sec_MPoLII_complex)
   12 GDP-D-mannose + PAS_chr2-1_0753_DSB_M8_GNG_G2 => 12 GDP + PAS_chr2-1_0753_DSB_M8_GNG_G3  (Golgi)

5585. PAS chr2-1 0753 DSB M8 GLNG Golgi N linked glycosylation II sec Mnn2pA complex (PAS_chr2-1_0753_GLNG_Golgi_N_linked_glycosylation_II_sec_Mnn2pA_complex)
   0.4 GDP-D-mannose + PAS_chr2-1_0753_DSB_M8_GNG_G3 => 0.4 GDP + PAS_chr2-1_0753_DSB_M8_GNG_G4  (Golgi)

5586. PAS_chr2-1_0753_DSB_M8_GNG_G4 Mature (PAS_chr2-1_0753_Mature)
   PAS_chr2-1_0753_DSB_M8_GNG_G4 => PAS_chr2-1_0753_DSB_M8_GNG_G4_mature  (Golgi)

5587. PAS chr2-1 0753 DSB M8 GLNG Golgi N linked glycosylation II sec Mnn2pB complex (PAS_chr2-1_0753_GLNG_Golgi_N_linked_glycosylation_II_sec_Mnn2pB_complex)
   0.4 GDP-D-mannose + PAS_chr2-1_0753_DSB_M8_GNG_G3 => 0.4 GDP + PAS_chr2-1_0753_DSB_M8_GNG_G4  (Golgi)

5588. PAS chr2-1 0753 DSB M8 GLNG Golgi N linked glycosylation II sec Mnn2pC complex (PAS_chr2-1_0753_GLNG_Golgi_N_linked_glycosylation_II_sec_Mnn2pC_complex)
   0.4 GDP-D-mannose + PAS_chr2-1_0753_DSB_M8_GNG_G3 => 0.4 GDP + PAS_chr2-1_0753_DSB_M8_GNG_G4  (Golgi)

5589. PAS_chr2-1_0756 folding into vm (PAS_chr2-1_0756_folding_vm)
   PAS_chr2-1_0756_peptide => PAS_chr2-1_0756_folding  (vacuolar membrane)

5590. PAS_chr2-1_0756 Misfolding (PAS_chr2-1_0756_misfold_vm)
   PAS_chr2-1_0756_folding => PAS_chr2-1_0756_misfolding  (vacuolar membrane)

5591. PAS_chr2-1_0756 Misfolding (PAS_chr2-1_0756_degradation_misfolding_vm)
   PAS_chr2-1_0756_misfolding => PAS_chr2-1_0756_subunit  (vacuolar membrane)

5592. PAS_chr2-1_0759_degradation_misfolding_c
   PAS_chr2-1_0759_misfolding => PAS_chr2-1_0759_subunit  (cytoplasm)

5593. r_PAS_chr2-1_0759_subunit_degradation
   557 H2O + 557 ATP + PAS_chr2-1_0759_subunit => 557 H+ + 557 Phosphate + 18 L-Glutamine + 17 L-Glutamate + 557 ADP + 12 L-Methionine + 34 L-Serine + 20 L-Alanine + 22 L-Aspartate + 17 Glycine + 20 L-Asparagine + 12 L-Arginine + 5 L-Tryptophan + 28 L-Phenylalanine + 31 L-Lysine + 14 L-Tyrosine + 18 L-Threonine + 10 L-Cysteine + 62 L-Leucine + 10 L-Histidine + 29 L-Valine + 19 L-Proline + 32 L-Isoleucine  (cytoplasm)

5594. PAS chr2-1 0759 M8 GLNG Golgi N linked glycosylation I sec Och1p complex (PAS_chr2-1_0759_GLNG_Golgi_N_linked_glycosylation_I_sec_Och1p_complex)
   3 GDP-D-mannose + PAS_chr2-1_0759_M8 => 3 GDP + PAS_chr2-1_0759_M8_GNG_G1  (Golgi)

5595. PAS chr2-1 0759 M8 GLNG Golgi N linked glycosylation II sec MPOLI complex (PAS_chr2-1_0759_GLNG_Golgi_N_linked_glycosylation_II_sec_MPOLI_complex)
   5.4 GDP-D-mannose + PAS_chr2-1_0759_M8_GNG_G1 => 5.4 GDP + PAS_chr2-1_0759_M8_GNG_G2  (Golgi)

5596. PAS chr2-1 0759 M8 GLNG Golgi N linked glycosylation III sec MPoLII complex (PAS_chr2-1_0759_GLNG_Golgi_N_linked_glycosylation_III_sec_MPoLII_complex)
   18 GDP-D-mannose + PAS_chr2-1_0759_M8_GNG_G2 => 18 GDP + PAS_chr2-1_0759_M8_GNG_G3  (Golgi)

5597. PAS chr2-1 0759 M8 GLNG Golgi N linked glycosylation II sec Mnn2pA complex (PAS_chr2-1_0759_GLNG_Golgi_N_linked_glycosylation_II_sec_Mnn2pA_complex)
   0.6 GDP-D-mannose + PAS_chr2-1_0759_M8_GNG_G3 => 0.6 GDP + PAS_chr2-1_0759_M8_GNG_G4  (Golgi)

5598. PAS_chr2-1_0759_M8_GNG_G4 Mature (PAS_chr2-1_0759_Mature)
   PAS_chr2-1_0759_M8_GNG_G4 => PAS_chr2-1_0759_M8_GNG_G4_mature  (Golgi)

5599. PAS chr2-1 0759 M8 GLNG Golgi N linked glycosylation II sec Mnn2pB complex (PAS_chr2-1_0759_GLNG_Golgi_N_linked_glycosylation_II_sec_Mnn2pB_complex)
   0.6 GDP-D-mannose + PAS_chr2-1_0759_M8_GNG_G3 => 0.6 GDP + PAS_chr2-1_0759_M8_GNG_G4  (Golgi)

5600. PAS chr2-1 0759 M8 GLNG Golgi N linked glycosylation II sec Mnn2pC complex (PAS_chr2-1_0759_GLNG_Golgi_N_linked_glycosylation_II_sec_Mnn2pC_complex)
   0.6 GDP-D-mannose + PAS_chr2-1_0759_M8_GNG_G3 => 0.6 GDP + PAS_chr2-1_0759_M8_GNG_G4  (Golgi)

5601. PAS_chr2-1_0760 folding into m (PAS_chr2-1_0760_folding_m)
   PAS_chr2-1_0760_peptide => PAS_chr2-1_0760_folding  (mitochondrion)

5602. PAS_chr2-1_0760 Misfolding (PAS_chr2-1_0760_misfold_m)
   PAS_chr2-1_0760_folding => PAS_chr2-1_0760_misfolding  (mitochondrion)

5603. PAS_chr2-1_0760 Misfolding (PAS_chr2-1_0760_degradation_misfolding_m)
   PAS_chr2-1_0760_misfolding => PAS_chr2-1_0760_subunit  (mitochondrion)

5604. PAS_chr2-1_0763 folding into m (PAS_chr2-1_0763_folding_m)
   PAS_chr2-1_0763_peptide => PAS_chr2-1_0763_folding  (mitochondrion)

5605. PAS_chr2-1_0763 Misfolding (PAS_chr2-1_0763_misfold_m)
   PAS_chr2-1_0763_folding => PAS_chr2-1_0763_misfolding  (mitochondrion)

5606. PAS_chr2-1_0763 Misfolding (PAS_chr2-1_0763_degradation_misfolding_m)
   PAS_chr2-1_0763_misfolding => PAS_chr2-1_0763_subunit  (mitochondrion)

5607. PAS_chr2-1_0776 folding into p (PAS_chr2-1_0776_folding_p)
   PAS_chr2-1_0776_peptide => PAS_chr2-1_0776_folding  (peroxisome)

5608. PAS_chr2-1_0776 Misfolding (PAS_chr2-1_0776_misfold_p)
   PAS_chr2-1_0776_folding => PAS_chr2-1_0776_misfolding  (peroxisome)

5609. PAS_chr2-1_0776 Misfolding (PAS_chr2-1_0776_degradation_misfolding_p)
   PAS_chr2-1_0776_misfolding => PAS_chr2-1_0776_subunit  (peroxisome)

5610. PAS_chr2-1_0778_degradation_misfolding_c
   PAS_chr2-1_0778_misfolding => PAS_chr2-1_0778_subunit  (cytoplasm)

5611. r_PAS_chr2-1_0778_subunit_degradation
   1149 H2O + 1149 ATP + PAS_chr2-1_0778_subunit => 1149 H+ + 1149 Phosphate + 26 L-Glutamine + 56 L-Glutamate + 1149 ADP + 16 L-Methionine + 82 L-Serine + 32 L-Alanine + 60 L-Aspartate + 51 Glycine + 45 L-Asparagine + 39 L-Arginine + 20 L-Tryptophan + 50 L-Phenylalanine + 49 L-Lysine + 46 L-Tyrosine + 51 L-Threonine + 8 L-Cysteine + 78 L-Leucine + 27 L-Histidine + 47 L-Valine + 44 L-Proline + 58 L-Isoleucine  (cytoplasm)

5612. PAS chr2-1 0778 M8 GLNG Golgi N linked glycosylation I sec Och1p complex (PAS_chr2-1_0778_GLNG_Golgi_N_linked_glycosylation_I_sec_Och1p_complex)
   GDP-D-mannose + PAS_chr2-1_0778_M8 => GDP + PAS_chr2-1_0778_M8_GNG_G1  (Golgi)

5613. PAS chr2-1 0778 M8 GLNG Golgi N linked glycosylation II sec MPOLI complex (PAS_chr2-1_0778_GLNG_Golgi_N_linked_glycosylation_II_sec_MPOLI_complex)
   1.8 GDP-D-mannose + PAS_chr2-1_0778_M8_GNG_G1 => 1.8 GDP + PAS_chr2-1_0778_M8_GNG_G2  (Golgi)

5614. PAS chr2-1 0778 M8 GLNG Golgi N linked glycosylation III sec MPoLII complex (PAS_chr2-1_0778_GLNG_Golgi_N_linked_glycosylation_III_sec_MPoLII_complex)
   6 GDP-D-mannose + PAS_chr2-1_0778_M8_GNG_G2 => 6 GDP + PAS_chr2-1_0778_M8_GNG_G3  (Golgi)

5615. PAS chr2-1 0778 M8 GLNG Golgi N linked glycosylation II sec Mnn2pA complex (PAS_chr2-1_0778_GLNG_Golgi_N_linked_glycosylation_II_sec_Mnn2pA_complex)
   0.2 GDP-D-mannose + PAS_chr2-1_0778_M8_GNG_G3 => 0.2 GDP + PAS_chr2-1_0778_M8_GNG_G4  (Golgi)

5616. PAS_chr2-1_0778_M8_GNG_G4 Mature (PAS_chr2-1_0778_Mature)
   PAS_chr2-1_0778_M8_GNG_G4 => PAS_chr2-1_0778_M8_GNG_G4_mature  (Golgi)

5617. PAS chr2-1 0778 M8 GLNG Golgi N linked glycosylation II sec Mnn2pB complex (PAS_chr2-1_0778_GLNG_Golgi_N_linked_glycosylation_II_sec_Mnn2pB_complex)
   0.2 GDP-D-mannose + PAS_chr2-1_0778_M8_GNG_G3 => 0.2 GDP + PAS_chr2-1_0778_M8_GNG_G4  (Golgi)

5618. PAS chr2-1 0778 M8 GLNG Golgi N linked glycosylation II sec Mnn2pC complex (PAS_chr2-1_0778_GLNG_Golgi_N_linked_glycosylation_II_sec_Mnn2pC_complex)
   0.2 GDP-D-mannose + PAS_chr2-1_0778_M8_GNG_G3 => 0.2 GDP + PAS_chr2-1_0778_M8_GNG_G4  (Golgi)

5619. PAS_chr2-1_0786 folding into m (PAS_chr2-1_0786_folding_m)
   PAS_chr2-1_0786_peptide => PAS_chr2-1_0786_folding  (mitochondrion)

5620. PAS_chr2-1_0786 Misfolding (PAS_chr2-1_0786_misfold_m)
   PAS_chr2-1_0786_folding => PAS_chr2-1_0786_misfolding  (mitochondrion)

5621. PAS_chr2-1_0786 Misfolding (PAS_chr2-1_0786_degradation_misfolding_m)
   PAS_chr2-1_0786_misfolding => PAS_chr2-1_0786_subunit  (mitochondrion)

5622. PAS_chr2-1_0787_degradation_misfolding_c
   PAS_chr2-1_0787_misfolding => PAS_chr2-1_0787_subunit  (cytoplasm)

5623. r_PAS_chr2-1_0787_subunit_degradation
   791 H2O + 791 ATP + PAS_chr2-1_0787_subunit => 791 H+ + 791 Phosphate + 23 L-Glutamine + 42 L-Glutamate + 791 ADP + 13 L-Methionine + 27 L-Serine + 32 L-Alanine + 54 L-Aspartate + 40 Glycine + 47 L-Asparagine + 14 L-Arginine + 10 L-Tryptophan + 33 L-Phenylalanine + 17 L-Lysine + 30 L-Tyrosine + 42 L-Threonine + 5 L-Cysteine + 49 L-Leucine + 17 L-Histidine + 51 L-Valine + 34 L-Proline + 30 L-Isoleucine  (cytoplasm)

5624. PAS chr2-1 0787 OG M1 M8 GLNG Golgi N linked glycosylation I sec Och1p complex (PAS_chr2-1_0787_GLNG_Golgi_N_linked_glycosylation_I_sec_Och1p_complex)
   8 GDP-D-mannose + PAS_chr2-1_0787_OG_M1_M8 => 8 GDP + PAS_chr2-1_0787_OG_M1_M8_GNG_G1  (Golgi)

5625. PAS chr2-1 0787 OG M1 M8 GLNG Golgi N linked glycosylation II sec MPOLI complex (PAS_chr2-1_0787_GLNG_Golgi_N_linked_glycosylation_II_sec_MPOLI_complex)
   14.4 GDP-D-mannose + PAS_chr2-1_0787_OG_M1_M8_GNG_G1 => 14.4 GDP + PAS_chr2-1_0787_OG_M1_M8_GNG_G2  (Golgi)

5626. PAS chr2-1 0787 OG M1 M8 GLNG Golgi N linked glycosylation III sec MPoLII complex (PAS_chr2-1_0787_GLNG_Golgi_N_linked_glycosylation_III_sec_MPoLII_complex)
   48 GDP-D-mannose + PAS_chr2-1_0787_OG_M1_M8_GNG_G2 => 48 GDP + PAS_chr2-1_0787_OG_M1_M8_GNG_G3  (Golgi)

5627. PAS chr2-1 0787 OG M1 M8 GLNG Golgi N linked glycosylation II sec Mnn2pA complex (PAS_chr2-1_0787_GLNG_Golgi_N_linked_glycosylation_II_sec_Mnn2pA_complex)
   1.6 GDP-D-mannose + PAS_chr2-1_0787_OG_M1_M8_GNG_G3 => 1.6 GDP + PAS_chr2-1_0787_OG_M1_M8_GNG_G4  (Golgi)

5628. PAS chr2-1 0787 OG M1 M8 GNG G4 GLOG Golgi O linked manosylation I sec KTR complex (PAS_chr2-1_0787_GLOG_Golgi_O_linked_manosylation_I_sec_KTR_complex)
   2 GDP-D-mannose + PAS_chr2-1_0787_OG_M1_M8_GNG_G4 => 2 GDP + PAS_chr2-1_0787_OG_M1_M8_GNG_G4_GOG_G1  (Golgi)

5629. PAS_chr2-1_0787_OG_M1_M8_GNG_G4_GOG_G1 Mature (PAS_chr2-1_0787_Mature)
   PAS_chr2-1_0787_OG_M1_M8_GNG_G4_GOG_G1 => PAS_chr2-1_0787_OG_M1_M8_GNG_G4_GOG_G1_mature  (Golgi)

5630. PAS chr2-1 0787 OG M1 M8 GLNG Golgi N linked glycosylation II sec Mnn2pB complex (PAS_chr2-1_0787_GLNG_Golgi_N_linked_glycosylation_II_sec_Mnn2pB_complex)
   1.6 GDP-D-mannose + PAS_chr2-1_0787_OG_M1_M8_GNG_G3 => 1.6 GDP + PAS_chr2-1_0787_OG_M1_M8_GNG_G4  (Golgi)

5631. PAS chr2-1 0787 OG M1 M8 GLNG Golgi N linked glycosylation II sec Mnn2pC complex (PAS_chr2-1_0787_GLNG_Golgi_N_linked_glycosylation_II_sec_Mnn2pC_complex)
   1.6 GDP-D-mannose + PAS_chr2-1_0787_OG_M1_M8_GNG_G3 => 1.6 GDP + PAS_chr2-1_0787_OG_M1_M8_GNG_G4  (Golgi)

5632. PAS_chr2-1_0794_DSB_PDI_BIP_NEFS_complex Formation of folding complex with Kar2ATP and disulfide bond formation (PAS_chr2-1_0794_DSB_sec_BIP_NEFS_complex)
   8.45 ATP + 8.45 H2O + PAS_chr2-1_0794 => 8.45 ADP + 8.45 Phosphate + 8.45 H+ + PAS_chr2-1_0794_Kar2ATPcplx  (endoplasmic reticulum)

5633. PAS chr2-1 0794 DSB ERAD sec Dsk2p Rad23p Uba1p complex (PAS_chr2-1_0794_ERAD7C_sec_Dsk2p_Rad23p_Uba1p_complex)
   PAS_chr2-1_0794_DSB_misf_G6 => PAS_chr2-1_0794_misfolding  (cytoplasm)

5634. PAS_chr2-1_0794_degradation_misfolding_c
   PAS_chr2-1_0794_misfolding => PAS_chr2-1_0794_subunit  (cytoplasm)

5635. r_PAS_chr2-1_0794_subunit_degradation
   439 H2O + 439 ATP + PAS_chr2-1_0794_subunit => 439 H+ + 439 Phosphate + 5 L-Glutamine + 17 L-Glutamate + 439 ADP + 8 L-Methionine + 32 L-Serine + 23 L-Alanine + 22 L-Aspartate + 21 Glycine + 16 L-Asparagine + 15 L-Arginine + 5 L-Tryptophan + 17 L-Phenylalanine + 24 L-Lysine + 13 L-Tyrosine + 15 L-Threonine + 5 L-Cysteine + 42 L-Leucine + 5 L-Histidine + 17 L-Valine + 16 L-Proline + 21 L-Isoleucine  (cytoplasm)

5636. PAS_chr2-1_0794_DSB Mature (PAS_chr2-1_0794_Mature)
   PAS_chr2-1_0794_DSB => PAS_chr2-1_0794_DSB_mature  (Golgi)

5637. PAS_chr2-1_0807_degradation_misfolding_c
   PAS_chr2-1_0807_misfolding => PAS_chr2-1_0807_subunit  (cytoplasm)

5638. r_PAS_chr2-1_0807_subunit_degradation
   2085 H2O + 2085 ATP + PAS_chr2-1_0807_subunit => 2085 H+ + 2085 Phosphate + 55 L-Glutamine + 108 L-Glutamate + 2085 ADP + 38 L-Methionine + 148 L-Serine + 80 L-Alanine + 90 L-Aspartate + 86 Glycine + 76 L-Asparagine + 74 L-Arginine + 18 L-Tryptophan + 64 L-Phenylalanine + 117 L-Lysine + 62 L-Tyrosine + 113 L-Threonine + 19 L-Cysteine + 163 L-Leucine + 22 L-Histidine + 101 L-Valine + 60 L-Proline + 111 L-Isoleucine  (cytoplasm)

5639. PAS chr2-1 0807 M8 GLNG Golgi N linked glycosylation I sec Och1p complex (PAS_chr2-1_0807_GLNG_Golgi_N_linked_glycosylation_I_sec_Och1p_complex)
   2 GDP-D-mannose + PAS_chr2-1_0807_M8 => 2 GDP + PAS_chr2-1_0807_M8_GNG_G1  (Golgi)

5640. PAS chr2-1 0807 M8 GLNG Golgi N linked glycosylation II sec MPOLI complex (PAS_chr2-1_0807_GLNG_Golgi_N_linked_glycosylation_II_sec_MPOLI_complex)
   3.6 GDP-D-mannose + PAS_chr2-1_0807_M8_GNG_G1 => 3.6 GDP + PAS_chr2-1_0807_M8_GNG_G2  (Golgi)

5641. PAS chr2-1 0807 M8 GLNG Golgi N linked glycosylation III sec MPoLII complex (PAS_chr2-1_0807_GLNG_Golgi_N_linked_glycosylation_III_sec_MPoLII_complex)
   12 GDP-D-mannose + PAS_chr2-1_0807_M8_GNG_G2 => 12 GDP + PAS_chr2-1_0807_M8_GNG_G3  (Golgi)

5642. PAS chr2-1 0807 M8 GLNG Golgi N linked glycosylation II sec Mnn2pA complex (PAS_chr2-1_0807_GLNG_Golgi_N_linked_glycosylation_II_sec_Mnn2pA_complex)
   0.4 GDP-D-mannose + PAS_chr2-1_0807_M8_GNG_G3 => 0.4 GDP + PAS_chr2-1_0807_M8_GNG_G4  (Golgi)

5643. PAS_chr2-1_0807_M8_GNG_G4 Mature (PAS_chr2-1_0807_Mature)
   PAS_chr2-1_0807_M8_GNG_G4 => PAS_chr2-1_0807_M8_GNG_G4_mature  (Golgi)

5644. PAS chr2-1 0807 M8 GLNG Golgi N linked glycosylation II sec Mnn2pB complex (PAS_chr2-1_0807_GLNG_Golgi_N_linked_glycosylation_II_sec_Mnn2pB_complex)
   0.4 GDP-D-mannose + PAS_chr2-1_0807_M8_GNG_G3 => 0.4 GDP + PAS_chr2-1_0807_M8_GNG_G4  (Golgi)

5645. PAS chr2-1 0807 M8 GLNG Golgi N linked glycosylation II sec Mnn2pC complex (PAS_chr2-1_0807_GLNG_Golgi_N_linked_glycosylation_II_sec_Mnn2pC_complex)
   0.4 GDP-D-mannose + PAS_chr2-1_0807_M8_GNG_G3 => 0.4 GDP + PAS_chr2-1_0807_M8_GNG_G4  (Golgi)

5646. PAS_chr2-1_0813 folding into vm (PAS_chr2-1_0813_folding_vm)
   PAS_chr2-1_0813_peptide => PAS_chr2-1_0813_folding  (vacuolar membrane)

5647. PAS_chr2-1_0813 Misfolding (PAS_chr2-1_0813_misfold_vm)
   PAS_chr2-1_0813_folding => PAS_chr2-1_0813_misfolding  (vacuolar membrane)

5648. PAS_chr2-1_0813 Misfolding (PAS_chr2-1_0813_degradation_misfolding_vm)
   PAS_chr2-1_0813_misfolding => PAS_chr2-1_0813_subunit  (vacuolar membrane)

5649. PAS_chr2-1_0850_DSB_PDI_BIP_NEFS_complex Formation of folding complex with Kar2ATP and disulfide bond formation (PAS_chr2-1_0850_DSB_sec_BIP_NEFS_complex)
   5.35 ATP + 5.35 H2O + PAS_chr2-1_0850 => 5.35 ADP + 5.35 Phosphate + 5.35 H+ + PAS_chr2-1_0850_Kar2ATPcplx  (endoplasmic reticulum)

5650. PAS chr2-1 0850 DSB ERAD sec Dsk2p Rad23p Uba1p complex (PAS_chr2-1_0850_ERAD7C_sec_Dsk2p_Rad23p_Uba1p_complex)
   PAS_chr2-1_0850_DSB_misf_G6 => PAS_chr2-1_0850_misfolding  (cytoplasm)

5651. PAS_chr2-1_0850_degradation_misfolding_c
   PAS_chr2-1_0850_misfolding => PAS_chr2-1_0850_subunit  (cytoplasm)

5652. r_PAS_chr2-1_0850_subunit_degradation
   278 H2O + 278 ATP + PAS_chr2-1_0850_subunit => 278 H+ + 278 Phosphate + 4 L-Glutamine + 10 L-Glutamate + 278 ADP + 6 L-Methionine + 19 L-Serine + 18 L-Alanine + 16 L-Aspartate + 17 Glycine + 8 L-Asparagine + 12 L-Arginine + 3 L-Tryptophan + 9 L-Phenylalanine + 13 L-Lysine + 5 L-Tyrosine + 10 L-Threonine + 4 L-Cysteine + 19 L-Leucine + 5 L-Histidine + 14 L-Valine + 11 L-Proline + 12 L-Isoleucine  (cytoplasm)

5653. PAS_chr2-1_0850_DSB Mature (PAS_chr2-1_0850_Mature)
   PAS_chr2-1_0850_DSB => PAS_chr2-1_0850_DSB_mature  (Golgi)

5654. PAS_chr2-1_0853 folding into m (PAS_chr2-1_0853_folding_m)
   PAS_chr2-1_0853_peptide => PAS_chr2-1_0853_folding  (mitochondrion)

5655. PAS_chr2-1_0853 Misfolding (PAS_chr2-1_0853_misfold_m)
   PAS_chr2-1_0853_folding => PAS_chr2-1_0853_misfolding  (mitochondrion)

5656. PAS_chr2-1_0853 Misfolding (PAS_chr2-1_0853_degradation_misfolding_m)
   PAS_chr2-1_0853_misfolding => PAS_chr2-1_0853_subunit  (mitochondrion)

5657. PAS_chr2-1_0856 folding into m (PAS_chr2-1_0856_folding_m)
   PAS_chr2-1_0856_peptide => PAS_chr2-1_0856_folding  (mitochondrion)

5658. PAS_chr2-1_0856 Misfolding (PAS_chr2-1_0856_misfold_m)
   PAS_chr2-1_0856_folding => PAS_chr2-1_0856_misfolding  (mitochondrion)

5659. PAS_chr2-1_0856 Misfolding (PAS_chr2-1_0856_degradation_misfolding_m)
   PAS_chr2-1_0856_misfolding => PAS_chr2-1_0856_subunit  (mitochondrion)

5660. PAS_chr2-1_0862 folding into m (PAS_chr2-1_0862_folding_m)
   PAS_chr2-1_0862_peptide => PAS_chr2-1_0862_folding  (mitochondrion)

5661. PAS_chr2-1_0862 Misfolding (PAS_chr2-1_0862_misfold_m)
   PAS_chr2-1_0862_folding => PAS_chr2-1_0862_misfolding  (mitochondrion)

5662. PAS_chr2-1_0862 Misfolding (PAS_chr2-1_0862_degradation_misfolding_m)
   PAS_chr2-1_0862_misfolding => PAS_chr2-1_0862_subunit  (mitochondrion)

5663. PAS_chr2-1_0864 folding into m (PAS_chr2-1_0864_folding_m)
   PAS_chr2-1_0864_peptide => PAS_chr2-1_0864_folding  (mitochondrion)

5664. PAS_chr2-1_0864 Misfolding (PAS_chr2-1_0864_misfold_m)
   PAS_chr2-1_0864_folding => PAS_chr2-1_0864_misfolding  (mitochondrion)

5665. PAS_chr2-1_0864 Misfolding (PAS_chr2-1_0864_degradation_misfolding_m)
   PAS_chr2-1_0864_misfolding => PAS_chr2-1_0864_subunit  (mitochondrion)

5666. PAS_chr2-1_0868 folding into n (PAS_chr2-1_0868_folding_n)
   PAS_chr2-1_0868_peptide => PAS_chr2-1_0868_folding  (nucleus)

5667. PAS_chr2-1_0868 Misfolding (PAS_chr2-1_0868_misfold_n)
   PAS_chr2-1_0868_folding => PAS_chr2-1_0868_misfolding  (nucleus)

5668. PAS_chr2-1_0868 Misfolding (PAS_chr2-1_0868_degradation_misfolding_n)
   PAS_chr2-1_0868_misfolding => PAS_chr2-1_0868_subunit  (nucleus)

5669. PAS_chr2-1_0878_degradation_misfolding_c
   PAS_chr2-1_0878_misfolding => PAS_chr2-1_0878_subunit  (cytoplasm)

5670. r_PAS_chr2-1_0878_subunit_degradation
   820 H2O + 820 ATP + PAS_chr2-1_0878_subunit => 820 H+ + 820 Phosphate + 18 L-Glutamine + 34 L-Glutamate + 820 ADP + 17 L-Methionine + 53 L-Serine + 42 L-Alanine + 46 L-Aspartate + 47 Glycine + 34 L-Asparagine + 23 L-Arginine + 13 L-Tryptophan + 31 L-Phenylalanine + 44 L-Lysine + 22 L-Tyrosine + 28 L-Threonine + 5 L-Cysteine + 58 L-Leucine + 13 L-Histidine + 39 L-Valine + 26 L-Proline + 39 L-Isoleucine  (cytoplasm)

5671. PAS chr2-1 0878 M8 GLNG Golgi N linked glycosylation I sec Och1p complex (PAS_chr2-1_0878_GLNG_Golgi_N_linked_glycosylation_I_sec_Och1p_complex)
   2 GDP-D-mannose + PAS_chr2-1_0878_M8 => 2 GDP + PAS_chr2-1_0878_M8_GNG_G1  (Golgi)

5672. PAS chr2-1 0878 M8 GLNG Golgi N linked glycosylation II sec MPOLI complex (PAS_chr2-1_0878_GLNG_Golgi_N_linked_glycosylation_II_sec_MPOLI_complex)
   3.6 GDP-D-mannose + PAS_chr2-1_0878_M8_GNG_G1 => 3.6 GDP + PAS_chr2-1_0878_M8_GNG_G2  (Golgi)

5673. PAS chr2-1 0878 M8 GLNG Golgi N linked glycosylation III sec MPoLII complex (PAS_chr2-1_0878_GLNG_Golgi_N_linked_glycosylation_III_sec_MPoLII_complex)
   12 GDP-D-mannose + PAS_chr2-1_0878_M8_GNG_G2 => 12 GDP + PAS_chr2-1_0878_M8_GNG_G3  (Golgi)

5674. PAS chr2-1 0878 M8 GLNG Golgi N linked glycosylation II sec Mnn2pA complex (PAS_chr2-1_0878_GLNG_Golgi_N_linked_glycosylation_II_sec_Mnn2pA_complex)
   0.4 GDP-D-mannose + PAS_chr2-1_0878_M8_GNG_G3 => 0.4 GDP + PAS_chr2-1_0878_M8_GNG_G4  (Golgi)

5675. PAS_chr2-1_0878_M8_GNG_G4 Mature (PAS_chr2-1_0878_Mature)
   PAS_chr2-1_0878_M8_GNG_G4 => PAS_chr2-1_0878_M8_GNG_G4_mature  (Golgi)

5676. PAS chr2-1 0878 M8 GLNG Golgi N linked glycosylation II sec Mnn2pB complex (PAS_chr2-1_0878_GLNG_Golgi_N_linked_glycosylation_II_sec_Mnn2pB_complex)
   0.4 GDP-D-mannose + PAS_chr2-1_0878_M8_GNG_G3 => 0.4 GDP + PAS_chr2-1_0878_M8_GNG_G4  (Golgi)

5677. PAS chr2-1 0878 M8 GLNG Golgi N linked glycosylation II sec Mnn2pC complex (PAS_chr2-1_0878_GLNG_Golgi_N_linked_glycosylation_II_sec_Mnn2pC_complex)
   0.4 GDP-D-mannose + PAS_chr2-1_0878_M8_GNG_G3 => 0.4 GDP + PAS_chr2-1_0878_M8_GNG_G4  (Golgi)

5678. PAS chr2-2 0009 ERAD misfold sec Kar2p complex (PAS_chr2-2_0009_misfold_ERAD_sec_Kar2p_complex)
   13 ATP + 13 H2O + PAS_chr2-2_0009 => 13 ADP + 13 Phosphate + 13 H+ + PAS_chr2-2_0009_misf  (endoplasmic reticulum)

5679. PAS_chr2-2_0009_ERAD2B
   PAS_chr2-2_0009_misf => PAS_chr2-2_0009_misf_G1  (endoplasmic reticulum)

5680. PAS_chr2-2_0009_ER no real function3 (PAS_chr2-2_0009_ERAD3B)
   PAS_chr2-2_0009_misf_G1 => PAS_chr2-2_0009_misf_G2  (endoplasmic reticulum)

5681. PAS_chr2-2_0009_ER no real function4 (PAS_chr2-2_0009_ERAD4B)
   PAS_chr2-2_0009_misf_G2 => PAS_chr2-2_0009_misf_G3  (endoplasmic reticulum)

5682. PAS chr2-2 0009 GPImisfoldII (PAS_chr2-2_0009_ERAD5B)
   PAS_chr2-2_0009_misf_G3 => PAS_chr2-2_0009_misf_G4  (endoplasmic reticulum)

5683. PAS_chr2-2_0009_Survaliancecplx formation of misfoled protein_Yos9p_Hrd3p_Hrd1p_Usa1p_Der1p (PAS_chr2-2_0009_ERADL_sec_Ubc6p_Ubc7p_Yos9p_Hrd1p_Hrd3p_Der1p_Usa1p_complex)
   PAS_chr2-2_0009_misf_G4 => PAS_chr2-2_0009_misf_G5  (endoplasmic reticulum)

5684. PAS_chr2-2_0009_cycle_accumulation
   PAS_chr2-2_0009_misf => PAS_chr2-2_0009_misf2  (endoplasmic reticulum)

5685. PAS chr2-2 0009 cycle accumulation sec acc kar2p complex (PAS_chr2-2_0009_cycle_accumulation_sec_acc_Kar2p_complex)
   130 ATP + 130 H2O + PAS_chr2-2_0009_misf2 => 130 ADP + 130 Phosphate + 130 H+ + PAS_chr2-2_0009_misfolding_acc  (endoplasmic reticulum)

5686. PAS chr2-2 0009 ERAD sec Dsk2p Rad23p Uba1p complex (PAS_chr2-2_0009_ERAD7C_sec_Dsk2p_Rad23p_Uba1p_complex)
   PAS_chr2-2_0009_misf_G6 => PAS_chr2-2_0009_misfolding  (cytoplasm)

5687. PAS_chr2-2_0009_degradation_misfolding_c
   PAS_chr2-2_0009_misfolding => PAS_chr2-2_0009_subunit  (cytoplasm)

5688. r_PAS_chr2-2_0009_subunit_degradation
   677 H2O + 677 ATP + PAS_chr2-2_0009_subunit => 677 H+ + 677 Phosphate + 21 L-Glutamine + 35 L-Glutamate + 677 ADP + 19 L-Methionine + 30 L-Serine + 32 L-Alanine + 29 L-Aspartate + 33 Glycine + 20 L-Asparagine + 21 L-Arginine + 22 L-Tryptophan + 24 L-Phenylalanine + 20 L-Lysine + 16 L-Tyrosine + 33 L-Threonine + 6 L-Cysteine + 44 L-Leucine + 8 L-Histidine + 45 L-Valine + 18 L-Proline + 46 L-Isoleucine  (cytoplasm)

5689. PAS_chr2-2_0009_COPII_TransM_ERGL1B_sec_Sec12p_Sar1p_Sec23p_Sec24p_Bet1p_Bos1p_complex Pre budding complex forming for soluble proteins (PAS_chr2-2_0009_COPII_TransM_ERGL1B_sec_Sec12p_Sar1p_Sec23p_Sec24p_Bet1p_Bos1p_complex)
   H2O + GTP + PAS_chr2-2_0009 => Phosphate + H+ + GDP + PAS_chr2-2_0009_COP_coated  (endoplasmic reticulum)

5690. PAS_chr2-2_0009_COPII_TransM_ERGL1B_sec_Sec12p_Sar1p_Shl23p_Lst1p_Bet1p_Bos1p_complex Pre budding complex forming for soluble proteins (PAS_chr2-2_0009_COPII_TransM_ERGL1B_sec_Sec12p_Sar1p_Shl23p_Lst1p_Bet1p_Bos1p_complex)
   H2O + GTP + PAS_chr2-2_0009 => Phosphate + H+ + GDP + PAS_chr2-2_0009_COP_coated  (endoplasmic reticulum)

5691. PAS_chr2-2_0009 Mature (PAS_chr2-2_0009_Mature)
   PAS_chr2-2_0009 => PAS_chr2-2_0009_mature  (Golgi)

5692. PAS_chr2-2_0017_degradation_misfolding_c
   PAS_chr2-2_0017_misfolding => PAS_chr2-2_0017_subunit  (cytoplasm)

5693. r_PAS_chr2-2_0017_subunit_degradation
   824 H2O + 824 ATP + PAS_chr2-2_0017_subunit => 824 H+ + 824 Phosphate + 22 L-Glutamine + 46 L-Glutamate + 824 ADP + 13 L-Methionine + 68 L-Serine + 28 L-Alanine + 54 L-Aspartate + 45 Glycine + 39 L-Asparagine + 21 L-Arginine + 6 L-Tryptophan + 29 L-Phenylalanine + 40 L-Lysine + 28 L-Tyrosine + 34 L-Threonine + 8 L-Cysteine + 58 L-Leucine + 16 L-Histidine + 28 L-Valine + 22 L-Proline + 30 L-Isoleucine  (cytoplasm)

5694. PAS chr2-2 0017 M8 GLNG Golgi N linked glycosylation I sec Och1p complex (PAS_chr2-2_0017_GLNG_Golgi_N_linked_glycosylation_I_sec_Och1p_complex)
   4 GDP-D-mannose + PAS_chr2-2_0017_M8 => 4 GDP + PAS_chr2-2_0017_M8_GNG_G1  (Golgi)

5695. PAS chr2-2 0017 M8 GLNG Golgi N linked glycosylation II sec MPOLI complex (PAS_chr2-2_0017_GLNG_Golgi_N_linked_glycosylation_II_sec_MPOLI_complex)
   7.2 GDP-D-mannose + PAS_chr2-2_0017_M8_GNG_G1 => 7.2 GDP + PAS_chr2-2_0017_M8_GNG_G2  (Golgi)

5696. PAS chr2-2 0017 M8 GLNG Golgi N linked glycosylation III sec MPoLII complex (PAS_chr2-2_0017_GLNG_Golgi_N_linked_glycosylation_III_sec_MPoLII_complex)
   24 GDP-D-mannose + PAS_chr2-2_0017_M8_GNG_G2 => 24 GDP + PAS_chr2-2_0017_M8_GNG_G3  (Golgi)

5697. PAS chr2-2 0017 M8 GLNG Golgi N linked glycosylation II sec Mnn2pA complex (PAS_chr2-2_0017_GLNG_Golgi_N_linked_glycosylation_II_sec_Mnn2pA_complex)
   0.8 GDP-D-mannose + PAS_chr2-2_0017_M8_GNG_G3 => 0.8 GDP + PAS_chr2-2_0017_M8_GNG_G4  (Golgi)

5698. PAS_chr2-2_0017_M8_GNG_G4 Mature (PAS_chr2-2_0017_Mature)
   PAS_chr2-2_0017_M8_GNG_G4 => PAS_chr2-2_0017_M8_GNG_G4_mature  (Golgi)

5699. PAS chr2-2 0017 M8 GLNG Golgi N linked glycosylation II sec Mnn2pB complex (PAS_chr2-2_0017_GLNG_Golgi_N_linked_glycosylation_II_sec_Mnn2pB_complex)
   0.8 GDP-D-mannose + PAS_chr2-2_0017_M8_GNG_G3 => 0.8 GDP + PAS_chr2-2_0017_M8_GNG_G4  (Golgi)

5700. PAS chr2-2 0017 M8 GLNG Golgi N linked glycosylation II sec Mnn2pC complex (PAS_chr2-2_0017_GLNG_Golgi_N_linked_glycosylation_II_sec_Mnn2pC_complex)
   0.8 GDP-D-mannose + PAS_chr2-2_0017_M8_GNG_G3 => 0.8 GDP + PAS_chr2-2_0017_M8_GNG_G4  (Golgi)

5701. PAS chr2-2 0021 ERAD misfold sec Kar2p complex (PAS_chr2-2_0021_misfold_ERAD_sec_Kar2p_complex)
   11 ATP + 11 H2O + PAS_chr2-2_0021 => 11 ADP + 11 Phosphate + 11 H+ + PAS_chr2-2_0021_misf  (endoplasmic reticulum)

5702. PAS_chr2-2_0021_ERAD2B
   PAS_chr2-2_0021_misf => PAS_chr2-2_0021_misf_G1  (endoplasmic reticulum)

5703. PAS_chr2-2_0021_ER no real function3 (PAS_chr2-2_0021_ERAD3B)
   PAS_chr2-2_0021_misf_G1 => PAS_chr2-2_0021_misf_G2  (endoplasmic reticulum)

5704. PAS_chr2-2_0021_ER no real function4 (PAS_chr2-2_0021_ERAD4B)
   PAS_chr2-2_0021_misf_G2 => PAS_chr2-2_0021_misf_G3  (endoplasmic reticulum)

5705. PAS chr2-2 0021 GPImisfoldII (PAS_chr2-2_0021_ERAD5B)
   PAS_chr2-2_0021_misf_G3 => PAS_chr2-2_0021_misf_G4  (endoplasmic reticulum)

5706. PAS_chr2-2_0021_Survaliancecplx formation of misfoled protein_Yos9p_Hrd3p_Hrd1p_Usa1p_Der1p (PAS_chr2-2_0021_ERADL_sec_Ubc6p_Ubc7p_Yos9p_Hrd1p_Hrd3p_Der1p_Usa1p_complex)
   PAS_chr2-2_0021_misf_G4 => PAS_chr2-2_0021_misf_G5  (endoplasmic reticulum)

5707. PAS_chr2-2_0021_cycle_accumulation
   PAS_chr2-2_0021_misf => PAS_chr2-2_0021_misf2  (endoplasmic reticulum)

5708. PAS chr2-2 0021 cycle accumulation sec acc kar2p complex (PAS_chr2-2_0021_cycle_accumulation_sec_acc_Kar2p_complex)
   110 ATP + 110 H2O + PAS_chr2-2_0021_misf2 => 110 ADP + 110 Phosphate + 110 H+ + PAS_chr2-2_0021_misfolding_acc  (endoplasmic reticulum)

5709. PAS chr2-2 0021 ERAD sec Dsk2p Rad23p Uba1p complex (PAS_chr2-2_0021_ERAD7C_sec_Dsk2p_Rad23p_Uba1p_complex)
   PAS_chr2-2_0021_misf_G6 => PAS_chr2-2_0021_misfolding  (cytoplasm)

5710. PAS_chr2-2_0021_degradation_misfolding_c
   PAS_chr2-2_0021_misfolding => PAS_chr2-2_0021_subunit  (cytoplasm)

5711. r_PAS_chr2-2_0021_subunit_degradation
   535 H2O + 535 ATP + PAS_chr2-2_0021_subunit => 535 H+ + 535 Phosphate + 10 L-Glutamine + 21 L-Glutamate + 535 ADP + 3 L-Methionine + 31 L-Serine + 28 L-Alanine + 26 L-Aspartate + 39 Glycine + 18 L-Asparagine + 20 L-Arginine + 2 L-Tryptophan + 14 L-Phenylalanine + 36 L-Lysine + 16 L-Tyrosine + 18 L-Threonine + 3 L-Cysteine + 44 L-Leucine + 3 L-Histidine + 28 L-Valine + 28 L-Proline + 25 L-Isoleucine  (cytoplasm)

5712. PAS_chr2-2_0021_s_COPII_normal_ERGL1A_sec_Sec12p_Sar1p_Sec23p_Sec24p_Erv29p_Bet1p_Bos1p_complex Pre budding complex forming for soluble proteins (PAS_chr2-2_0021_COPII_normal_ERGL1A_sec_Sec12p_Sar1p_Sec23p_Sec24p_Erv29p_Bet1p_Bos1p_complex)
   H2O + GTP + PAS_chr2-2_0021 => Phosphate + H+ + GDP + PAS_chr2-2_0021_COP_coated  (endoplasmic reticulum)

5713. PAS_chr2-2_0021_s_COPII_normal_ERGL1A_sec_Sec12p_Sar1p_Shl23p_Lst1p_Erv29p_Bet1p_Bos1p_complex Pre budding complex forming for soluble proteins (PAS_chr2-2_0021_COPII_normal_ERGL1A_sec_Sec12p_Sar1p_Shl23p_Lst1p_Erv29p_Bet1p_Bos1p_complex)
   H2O + GTP + PAS_chr2-2_0021 => Phosphate + H+ + GDP + PAS_chr2-2_0021_COP_coated  (endoplasmic reticulum)

5714. PAS_chr2-2_0021 Mature (PAS_chr2-2_0021_Mature)
   PAS_chr2-2_0021 => PAS_chr2-2_0021_mature  (Golgi)

5715. PAS chr2-2 0035 ERAD misfold sec Kar2p complex (PAS_chr2-2_0035_misfold_ERAD_sec_Kar2p_complex)
   4 ATP + 4 H2O + PAS_chr2-2_0035 => 4 ADP + 4 Phosphate + 4 H+ + PAS_chr2-2_0035_misf  (endoplasmic reticulum)

5716. PAS_chr2-2_0035_ERAD2B
   PAS_chr2-2_0035_misf => PAS_chr2-2_0035_misf_G1  (endoplasmic reticulum)

5717. PAS_chr2-2_0035_ER no real function3 (PAS_chr2-2_0035_ERAD3B)
   PAS_chr2-2_0035_misf_G1 => PAS_chr2-2_0035_misf_G2  (endoplasmic reticulum)

5718. PAS_chr2-2_0035_ER no real function4 (PAS_chr2-2_0035_ERAD4B)
   PAS_chr2-2_0035_misf_G2 => PAS_chr2-2_0035_misf_G3  (endoplasmic reticulum)

5719. PAS chr2-2 0035 GPImisfoldII (PAS_chr2-2_0035_ERAD5B)
   PAS_chr2-2_0035_misf_G3 => PAS_chr2-2_0035_misf_G4  (endoplasmic reticulum)

5720. PAS_chr2-2_0035_Survaliancecplx formation of misfoled protein_Yos9p_Hrd3p_Hrd1p_Usa1p_Der1p (PAS_chr2-2_0035_ERADL_sec_Ubc6p_Ubc7p_Yos9p_Hrd1p_Hrd3p_Der1p_Usa1p_complex)
   PAS_chr2-2_0035_misf_G4 => PAS_chr2-2_0035_misf_G5  (endoplasmic reticulum)

5721. PAS_chr2-2_0035_cycle_accumulation
   PAS_chr2-2_0035_misf => PAS_chr2-2_0035_misf2  (endoplasmic reticulum)

5722. PAS chr2-2 0035 cycle accumulation sec acc kar2p complex (PAS_chr2-2_0035_cycle_accumulation_sec_acc_Kar2p_complex)
   40 ATP + 40 H2O + PAS_chr2-2_0035_misf2 => 40 ADP + 40 Phosphate + 40 H+ + PAS_chr2-2_0035_misfolding_acc  (endoplasmic reticulum)

5723. PAS chr2-2 0035 ERAD sec Dsk2p Rad23p Uba1p complex (PAS_chr2-2_0035_ERAD7C_sec_Dsk2p_Rad23p_Uba1p_complex)
   PAS_chr2-2_0035_misf_G6 => PAS_chr2-2_0035_misfolding  (cytoplasm)

5724. PAS_chr2-2_0035_degradation_misfolding_c
   PAS_chr2-2_0035_misfolding => PAS_chr2-2_0035_subunit  (cytoplasm)

5725. r_PAS_chr2-2_0035_subunit_degradation
   163 H2O + 163 ATP + PAS_chr2-2_0035_subunit => 163 H+ + 163 Phosphate + 4 L-Glutamine + 10 L-Glutamate + 163 ADP + 4 L-Methionine + 6 L-Serine + 7 L-Alanine + 6 L-Aspartate + 8 Glycine + 5 L-Asparagine + 12 L-Arginine + 4 L-Tryptophan + 7 L-Phenylalanine + 9 L-Lysine + 6 L-Tyrosine + 6 L-Threonine + L-Cysteine + 10 L-Leucine + 3 L-Histidine + 6 L-Valine + 7 L-Proline + 6 L-Isoleucine  (cytoplasm)

5726. PAS_chr2-2_0035_COPII_TransM_ERGL1B_sec_Sec12p_Sar1p_Sec23p_Sec24p_Bet1p_Bos1p_complex Pre budding complex forming for soluble proteins (PAS_chr2-2_0035_COPII_TransM_ERGL1B_sec_Sec12p_Sar1p_Sec23p_Sec24p_Bet1p_Bos1p_complex)
   H2O + GTP + PAS_chr2-2_0035 => Phosphate + H+ + GDP + PAS_chr2-2_0035_COP_coated  (endoplasmic reticulum)

5727. PAS_chr2-2_0035_COPII_TransM_ERGL1B_sec_Sec12p_Sar1p_Shl23p_Lst1p_Bet1p_Bos1p_complex Pre budding complex forming for soluble proteins (PAS_chr2-2_0035_COPII_TransM_ERGL1B_sec_Sec12p_Sar1p_Shl23p_Lst1p_Bet1p_Bos1p_complex)
   H2O + GTP + PAS_chr2-2_0035 => Phosphate + H+ + GDP + PAS_chr2-2_0035_COP_coated  (endoplasmic reticulum)

5728. PAS_chr2-2_0035 Mature (PAS_chr2-2_0035_Mature)
   PAS_chr2-2_0035 => PAS_chr2-2_0035_mature  (Golgi)

5729. PAS_chr2-2_0036_degradation_misfolding_c
   PAS_chr2-2_0036_misfolding => PAS_chr2-2_0036_subunit  (cytoplasm)

5730. r_PAS_chr2-2_0036_subunit_degradation
   768 H2O + 768 ATP + PAS_chr2-2_0036_subunit => 768 H+ + 768 Phosphate + 15 L-Glutamine + 20 L-Glutamate + 768 ADP + 9 L-Methionine + 54 L-Serine + 34 L-Alanine + 24 L-Aspartate + 21 Glycine + 25 L-Asparagine + 23 L-Arginine + 10 L-Tryptophan + 46 L-Phenylalanine + 27 L-Lysine + 35 L-Tyrosine + 21 L-Threonine + 7 L-Cysteine + 84 L-Leucine + 16 L-Histidine + 41 L-Valine + 34 L-Proline + 46 L-Isoleucine  (cytoplasm)

5731. PAS chr2-2 0036 M8 GLNG Golgi N linked glycosylation I sec Och1p complex (PAS_chr2-2_0036_GLNG_Golgi_N_linked_glycosylation_I_sec_Och1p_complex)
   GDP-D-mannose + PAS_chr2-2_0036_M8 => GDP + PAS_chr2-2_0036_M8_GNG_G1  (Golgi)

5732. PAS chr2-2 0036 M8 GLNG Golgi N linked glycosylation II sec MPOLI complex (PAS_chr2-2_0036_GLNG_Golgi_N_linked_glycosylation_II_sec_MPOLI_complex)
   1.8 GDP-D-mannose + PAS_chr2-2_0036_M8_GNG_G1 => 1.8 GDP + PAS_chr2-2_0036_M8_GNG_G2  (Golgi)

5733. PAS chr2-2 0036 M8 GLNG Golgi N linked glycosylation III sec MPoLII complex (PAS_chr2-2_0036_GLNG_Golgi_N_linked_glycosylation_III_sec_MPoLII_complex)
   6 GDP-D-mannose + PAS_chr2-2_0036_M8_GNG_G2 => 6 GDP + PAS_chr2-2_0036_M8_GNG_G3  (Golgi)

5734. PAS chr2-2 0036 M8 GLNG Golgi N linked glycosylation II sec Mnn2pA complex (PAS_chr2-2_0036_GLNG_Golgi_N_linked_glycosylation_II_sec_Mnn2pA_complex)
   0.2 GDP-D-mannose + PAS_chr2-2_0036_M8_GNG_G3 => 0.2 GDP + PAS_chr2-2_0036_M8_GNG_G4  (Golgi)

5735. PAS_chr2-2_0036_M8_GNG_G4 Mature (PAS_chr2-2_0036_Mature)
   PAS_chr2-2_0036_M8_GNG_G4 => PAS_chr2-2_0036_M8_GNG_G4_mature  (Golgi)

5736. PAS chr2-2 0036 M8 GLNG Golgi N linked glycosylation II sec Mnn2pB complex (PAS_chr2-2_0036_GLNG_Golgi_N_linked_glycosylation_II_sec_Mnn2pB_complex)
   0.2 GDP-D-mannose + PAS_chr2-2_0036_M8_GNG_G3 => 0.2 GDP + PAS_chr2-2_0036_M8_GNG_G4  (Golgi)

5737. PAS chr2-2 0036 M8 GLNG Golgi N linked glycosylation II sec Mnn2pC complex (PAS_chr2-2_0036_GLNG_Golgi_N_linked_glycosylation_II_sec_Mnn2pC_complex)
   0.2 GDP-D-mannose + PAS_chr2-2_0036_M8_GNG_G3 => 0.2 GDP + PAS_chr2-2_0036_M8_GNG_G4  (Golgi)

5738. PAS_chr2-2_0039_degradation_misfolding_c
   PAS_chr2-2_0039_misfolding => PAS_chr2-2_0039_subunit  (cytoplasm)

5739. r_PAS_chr2-2_0039_subunit_degradation
   685 H2O + 685 ATP + PAS_chr2-2_0039_subunit => 685 H+ + 685 Phosphate + 16 L-Glutamine + 21 L-Glutamate + 685 ADP + 12 L-Methionine + 37 L-Serine + 26 L-Alanine + 18 L-Aspartate + 21 Glycine + 27 L-Asparagine + 14 L-Arginine + 16 L-Tryptophan + 49 L-Phenylalanine + 20 L-Lysine + 33 L-Tyrosine + 37 L-Threonine + 10 L-Cysteine + 61 L-Leucine + 18 L-Histidine + 28 L-Valine + 23 L-Proline + 41 L-Isoleucine  (cytoplasm)

5740. PAS chr2-2 0039 M8 GLNG Golgi N linked glycosylation I sec Och1p complex (PAS_chr2-2_0039_GLNG_Golgi_N_linked_glycosylation_I_sec_Och1p_complex)
   GDP-D-mannose + PAS_chr2-2_0039_M8 => GDP + PAS_chr2-2_0039_M8_GNG_G1  (Golgi)

5741. PAS chr2-2 0039 M8 GLNG Golgi N linked glycosylation II sec MPOLI complex (PAS_chr2-2_0039_GLNG_Golgi_N_linked_glycosylation_II_sec_MPOLI_complex)
   1.8 GDP-D-mannose + PAS_chr2-2_0039_M8_GNG_G1 => 1.8 GDP + PAS_chr2-2_0039_M8_GNG_G2  (Golgi)